Cardiolipin Biosynthesis CL(18:0/18:2(9Z,12Z)/16:1(9Z)/18:2(9Z,12Z)) (SMP0069660, PW070674)

Organism: Mus musculus
Category: Metabolic

Description:
Cardiolipin (CL) is an important component of the inner mitochondrial membrane where it constitutes about 20% of the total lipid composition. It is essential for the optimal function of numerous enzymes that are involved in mitochondrial energy metabolism (Wikipedia). Cardiolipin biosynthesis occurs mainly in the mitochondria, but there also exists an alternative synthesis route for CDP-diacylglycerol that takes place in the endoplasmic reticulum. This second route may supplement this pathway. All membrane-localized enzymes are coloured dark green in the image. First, dihydroxyacetone phosphate (or glycerone phosphate) from glycolysis is used by the cytosolic enzyme glycerol-3-phosphate dehydrogenase [NAD(+)] to synthesize sn-glycerol 3-phosphate. Second, the mitochondrial outer membrane enzyme glycerol-3-phosphate acyltransferase esterifies an acyl-group to the sn-1 position of sn-glycerol 3-phosphate to form 1-acyl-sn-glycerol 3-phosphate (lysophosphatidic acid or LPA). Third, the enzyme 1-acyl-sn-glycerol-3-phosphate acyltransferase converts LPA into phosphatidic acid (PA or 1,2-diacyl-sn-glycerol 3-phosphate) by esterifying an acyl-group to the sn-2 position of the glycerol backbone. PA is then transferred to the inner mitochondrial membrane to continue cardiolipin synthesis. Fourth, magnesium-dependent phosphatidate cytidylyltransferase catalyzes the conversion of PA into CDP-diacylglycerol. Fifth, CDP-diacylglycerol--glycerol-3-phosphate 3-phosphatidyltransferase synthesizes phosphatidylglycerophosphate (PGP). Sixth, phosphatidylglycerophosphatase and protein-tyrosine phosphatase dephosphorylates PGP to form phosphatidylglycerol (PG). Last, cardiolipin synthase catalyzes the synthesis of cardiolipin by transferring a phosphatidyl group from a second CDP-diacylglycerol to PG. It requires a divalent metal cation cofactor.

Proteins:
Glycerol-3-phosphate acyltransferase 1, mitochondrial (Gpam, Q61586); Phosphatidylglycerophosphatase and protein-tyrosine phosphatase 1 (Ptpmt1, Q66GT5); CDP-diacylglycerol--glycerol-3-phosphate 3-phosphatidyltransferase, mitochondrial (Pgs1, Q8BHF7); Phosphatidate cytidylyltransferase 2 (Cds2, Q99L43); 1-acyl-sn-glycerol-3-phosphate acyltransferase epsilon (Agpat5, Q9D1E8); Cardiolipin synthase (CMP-forming) (Crls1, Q80ZM8); Glycerol-3-phosphate dehydrogenase [NAD(+)], cytoplasmic (Gpd1, P13707)

Metabolites:
CDP-DG(16:1(9Z)/18:2(9Z,12Z)); CDP-DG(18:0/18:2(9Z,12Z)); CL(18:0/18:2(9Z,12Z)/16:1(9Z)/18:2(9Z,12Z)); Coenzyme A; Cytidine monophosphate; Cytidine triphosphate; Dihydroxyacetone phosphate; Glycerol 3-phosphate; Hydrogen Ion; LPA(18:0/0:0); Linoleoyl-CoA; NAD; NADH; PA(18:0/18:2(9Z,12Z)); PG(18:0/18:2(9Z,12Z)); PGP(18:0/18:2(9Z,12Z)); Phosphate; Pyrophosphate; Stearoyl-CoA; Water

Reactions and transport:
1. NADH + Dihydroxyacetone phosphate + Hydrogen Ion => NAD + Glycerol 3-phosphate; catalyst: Glycerol-3-phosphate dehydrogenase [NAD(+)], cytoplasmic (Gpd1)
2. Stearoyl-CoA + Glycerol 3-phosphate => Coenzyme A + LPA(18:0/0:0); catalyst: Glycerol-3-phosphate acyltransferase 1, mitochondrial (Gpam)
3. Linoleoyl-CoA + LPA(18:0/0:0) => Coenzyme A + PA(18:0/18:2(9Z,12Z)); catalyst: 1-acyl-sn-glycerol-3-phosphate acyltransferase epsilon (Agpat5)
4. Transport: PA(18:0/18:2(9Z,12Z)) [Mitochondrial Outer Membrane] => PA(18:0/18:2(9Z,12Z)) [Mitochondrial Inner Membrane]
5. Cytidine triphosphate + PA(18:0/18:2(9Z,12Z)) => CDP-DG(18:0/18:2(9Z,12Z)) + Pyrophosphate; catalyst: Phosphatidate cytidylyltransferase 2 (Cds2); EC 2.7.7.41
6. CDP-DG(18:0/18:2(9Z,12Z)) + Glycerol 3-phosphate => Cytidine monophosphate + PGP(18:0/18:2(9Z,12Z)); catalyst: CDP-diacylglycerol--glycerol-3-phosphate 3-phosphatidyltransferase, mitochondrial (Pgs1); EC 2.7.8.5
7. Water + PGP(18:0/18:2(9Z,12Z)) => PG(18:0/18:2(9Z,12Z)) + Phosphate; catalyst: Phosphatidylglycerophosphatase and protein-tyrosine phosphatase 1 (Ptpmt1)
8. PG(18:0/18:2(9Z,12Z)) + CDP-DG(16:1(9Z)/18:2(9Z,12Z)) => Cytidine monophosphate + CL(18:0/18:2(9Z,12Z)/16:1(9Z)/18:2(9Z,12Z)); catalyst: Cardiolipin synthase (CMP-forming) (Crls1)

Linked pathways:
Glycolysis via Dihydroxyacetone phosphate